Nucleotide interconversion in Clostridium sp. SY8519
Subsystem of AGORA 1.03 Clostridium sp. SY8519, a genome-scale metabolic model of Clostridium sp. SY8519. It holds 52 reactions and 36 genes.

1. Adenylate Kinase, EC 2.7.4.3
   AMP + ATP <-> 2 ADP  (cytosol)
   Genes: 1042156.7.peg.1913

2. Adentylate Kinase (GTP), EC 2.7.4.10, 2.7.4.4
   AMP + GTP <-> ADP + GDP  (cytosol)
   Genes: 1042156.7.peg.1913

3. Adenylate Cyclase, EC 4.6.1.1
   ATP -> 3,5-cyclic AMP(1-) + Diphosphate  (cytosol)
   Genes: 1042156.7.peg.1558

4. ADPribose Diphosphatase, EC 3.6.1.13
   ADPribose + H2O -> AMP + 2 H+ + alpha-D-Ribose 5-phosphate  (cytosol)
   Genes: 1042156.7.peg.2566 or 1042156.7.peg.957

5. Adenylosuccinate Synthase, EC 6.3.4.4
   L-aspartate(1-) + GTP + IMP -> N6-(1,2-Dicarboxyethyl)-AMP + GDP + 2 H+ + phosphate  (cytosol)
   Genes: 1042156.7.peg.270

6. 3, 5-Bisphosphate Nucleotidase, EC 3.1.3.7, 3.1.3.97
   H2O + adenosine 3,5-bismonophosphate(4-) -> AMP + phosphate  (cytosol)

7. ATPcytidine 5-Phosphotransferase, EC 2.7.1.213, 2.7.1.48
   ATP + Cytidine -> ADP + CMP + H+  (cytosol)
   Genes: 1042156.7.peg.2590

8. cytidine kinase (GTP), EC 2.7.1.213, 2.7.1.48
   Cytidine + GTP -> CMP + GDP + H+  (cytosol)
   Genes: 1042156.7.peg.2590

9. Cytidylate Kinase (CMP), EC 2.7.4.14, 2.7.4.25
   ATP + CMP <-> ADP + CDP  (cytosol)
   Genes: 1042156.7.peg.911 or 1042156.7.peg.462 or 1042156.7.peg.336 or 1042156.7.peg.2453 or 1042156.7.peg.1615 or 1042156.7.peg.2606 or 1042156.7.peg.1871 or 1042156.7.peg.465

10. adenylate kinase (CTP)
   AMP + CTP <-> ADP + CDP  (cytosol)
   Genes: 1042156.7.peg.1913

11. Nucleoside-Diphosphate Kinase (ATP:CDP), EC 2.7.4.6
   ATP + CDP <-> ADP + CTP  (cytosol)

12. ribonucleoside-triphosphate reductase (CTP), EC 1.17.4.2
   CTP + Reduced thioredoxin -> dCTP + H2O + Oxidized thioredoxin  (cytosol)
   Genes: 1042156.7.peg.1408 or 1042156.7.peg.537

13. adenylate kinase (dCTP)
   AMP + dCTP <-> ADP + dCDP  (cytosol)
   Genes: 1042156.7.peg.1913

14. Cytidylate Kinase (dCMP), EC 2.7.4.13, 2.7.4.14, 2.7.4.25
   ATP + dCMP <-> ADP + dCDP  (cytosol)
   Genes: 1042156.7.peg.911 or 1042156.7.peg.462 or 1042156.7.peg.336 or 1042156.7.peg.2453 or 1042156.7.peg.1615 or 1042156.7.peg.2606 or 1042156.7.peg.1871 or 1042156.7.peg.465

15. Nucleoside-Diphosphate Kinase (ATP:dCDP), EC 2.7.4.6
   ATP + dCDP <-> ADP + dCTP  (cytosol)

16. Deoxyguanylate Kinase (dGMP:ATP), EC 2.7.4.12, 2.7.4.13, 2.7.4.8
   ATP + dGMP <-> ADP + dGDP  (cytosol)
   Genes: 1042156.7.peg.1204 or 1042156.7.peg.2418

17. adenylate kinase (dGTP)
   AMP + dGTP <-> ADP + dGDP  (cytosol)
   Genes: 1042156.7.peg.1913

18. Nucleoside-Diphosphate Kinase (ATP:dGDP), EC 2.7.4.6
   ATP + dGDP <-> ADP + dGTP  (cytosol)

19. Nucleoside triphosphate tripolyhydrolase, EC 3.1.5.1
   dGTP + H2O -> Deoxyguanosine + triphosphate(5-)  (cytosol)
   Genes: 1042156.7.peg.2594

20. adenylate kinase (Inorganic triphosphate), EC 2.7.4.3
   AMP + triphosphate(5-) <-> ADP + Diphosphate  (cytosol)
   Genes: 1042156.7.peg.1913

21. Deoxyuridine Phosphorylase, EC 2.4.2.1, 2.4.2.2, 2.4.2.3
   Deoxyuridine + phosphate <-> 2-Deoxy-D-ribose 1-phosphate + uracil  (cytosol)
   Genes: 1042156.7.peg.2587 or 1042156.7.peg.1120

22. IMP Dehydrogenase, EC 1.1.1.205
   H2O + IMP + NAD+ -> H+ + NADH + Xanthosine 5-phosphate  (cytosol)
   Genes: 1042156.7.peg.575

23. GMP Synthase, EC 6.3.5.2
   ATP + L-glutamine + H2O + Xanthosine 5-phosphate -> AMP + L-glutamate(1-) + GMP + 2 H+ + Diphosphate  (cytosol)
   Genes: 1042156.7.peg.512

24. Guanylate Kinase (GMP:ATP), EC 2.7.4.8
   ATP + GMP <-> ADP + GDP  (cytosol)
   Genes: 1042156.7.peg.1204 or 1042156.7.peg.2418

25. guanylate kinase (GMPdATP), EC 2.7.4.8
   dATP + GMP <-> dADP + GDP  (cytosol)
   Genes: 1042156.7.peg.1204 or 1042156.7.peg.2418

26. adenylate kinase (dATP)
   AMP + dATP <-> ADP + dADP  (cytosol)
   Genes: 1042156.7.peg.1913

27. Nucleoside-Diphosphate Kinase (ATP:dADP), EC 2.7.4.6
   ATP + dADP <-> ADP + dATP  (cytosol)

28. ATP:AMP Phosphotransferase Ec:2.7.4.11
   ATP + dAMP(2-) <-> ADP + dADP  (cytosol)
   Genes: 1042156.7.peg.1913

29. Nucleoside-Diphosphate Kinase (ATP:GDP), EC 2.7.4.6
   ATP + GDP <-> ADP + GTP  (cytosol)

30. Nucleoside-Diphosphate Kinase (ATP:UDP), EC 2.7.4.6
   ATP + UDP <-> ADP + UTP  (cytosol)

31. CTP Synthase (NH3), EC 6.3.4.2
   ATP + Ammonium + UTP -> ADP + CTP + 2 H+ + phosphate  (cytosol)
   Genes: 1042156.7.peg.383

32. UTPcytidine 5-phosphotransferase
   Cytidine + UTP -> CMP + H+ + UDP  (cytosol)
   Genes: 1042156.7.peg.2590

33. ribonucleoside-triphosphate reductase (UTP), EC 1.17.4.2
   Reduced thioredoxin + UTP -> dUTP + H2O + Oxidized thioredoxin  (cytosol)
   Genes: 1042156.7.peg.1408 or 1042156.7.peg.537

34. adenylate kinase (dUTP)
   AMP + dUTP <-> ADP + dUDP  (cytosol)
   Genes: 1042156.7.peg.1913

35. Nucleoside-Diphosphate Kinase (ATP:dUDP), EC 2.7.4.6
   ATP + dUDP <-> ADP + dUTP  (cytosol)

36. ATP:dUMP Phosphotransferase
   ATP + dUMP <-> ADP + dUDP  (cytosol)
   Genes: 1042156.7.peg.2479

37. Uridine triphosphate:AMP phosphotransferase
   AMP + UTP <-> ADP + UDP  (cytosol)
   Genes: 1042156.7.peg.1913

38. guanosine-3,5-bis(diphosphate) 3-diphosphatase, EC 3.1.7.2
   H2O + Guanosine 3,5-bis(diphosphate) -> GDP + Diphosphate  (cytosol)
   Genes: 1042156.7.peg.1415

39. Purine-Nucleoside Phosphorylase (Adenosine), EC 2.4.2.1
   Adenosine + phosphate <-> Adenine + alpha-D-Ribose 1-phosphate  (cytosol)
   Genes: 1042156.7.peg.2587 or 1042156.7.peg.1120

40. adenine deaminase, EC 3.5.4.2
   Adenine + H2O + H+ -> Hypoxanthine + Ammonium  (cytosol)
   Genes: 1042156.7.peg.2150

41. hypoxanthine dehydrogenase, EC 1.17.1.4
   H2O + Hypoxanthine + NAD+ -> H+ + NADH + Xanthine  (cytosol)
   Genes: 1042156.7.peg.423 or (1042156.7.peg.2021 or 1042156.7.peg.498 or 1042156.7.peg.409) or 1042156.7.peg.498

42. Purine-Nucleoside Phosphorylase (Xanthosine), EC 2.4.2.-, 2.4.2.1
   phosphate + xanthosine <-> alpha-D-Ribose 1-phosphate + Xanthine  (cytosol)
   Genes: 1042156.7.peg.2587 or 1042156.7.peg.1120

43. ribonucleoside-triphosphate reductase (ATP), EC 1.17.4.2
   ATP + Reduced thioredoxin -> dATP + H2O + Oxidized thioredoxin  (cytosol)
   Genes: 1042156.7.peg.1408 or 1042156.7.peg.537

44. ribonucleoside-triphosphate reductase (GTP), EC 1.17.4.2
   GTP + Reduced thioredoxin -> dGTP + H2O + Oxidized thioredoxin  (cytosol)
   Genes: 1042156.7.peg.1408 or 1042156.7.peg.537

45. Sulfate Adenylyltransferase, EC 2.7.7.4
   ATP + H+ + sulfate -> 5-adenylyl sulfate(2-) + Diphosphate  (cytosol)
   Genes: (1042156.7.peg.1864 or 1042156.7.peg.1603) or (1042156.7.peg.1604 or 1042156.7.peg.206)

46. Thymidylate Synthase, EC 2.1.1.45
   dUMP + 5,10-Methylenetetrahydrofolate -> 7,8-Dihydrofolate + dTMP  (cytosol)
   Genes: 1042156.7.peg.1743

47. DTMP Kinase, EC 2.7.4.12, 2.7.4.13, 2.7.4.9
   ATP + dTMP -> ADP + dTDP  (cytosol)

48. adenylate kinase (dTTP)
   AMP + dTTP <-> ADP + dTDP  (cytosol)
   Genes: 1042156.7.peg.1913

49. Nucleoside-Diphosphate Kinase (ATP:dTDP), EC 2.7.4.6
   ATP + dTDP <-> ADP + dTTP  (cytosol)

50. UMP Kinase, EC 2.7.4.14, 2.7.4.22, 2.7.4.4
   ATP + UMP <-> ADP + UDP  (cytosol)
   Genes: 1042156.7.peg.2479

51. ITPcytidine 5-phosphotransferase
   Cytidine + ITP(3-) -> CMP + H+ + IDP(3-)  (cytosol)
   Genes: 1042156.7.peg.911 or 1042156.7.peg.462 or 1042156.7.peg.336 or 1042156.7.peg.2453 or 1042156.7.peg.1615 or 1042156.7.peg.2606 or 1042156.7.peg.1871 or 1042156.7.peg.465

52. Nucleoside-Diphosphate Kinase (ATP:IDP), EC 2.7.4.6
   ATP + IDP(3-) <-> ADP + ITP(3-)  (cytosol)

Genes: 1042156.7.peg.2150, 1042156.7.peg.1913, 1042156.7.peg.1558, 1042156.7.peg.2566, 1042156.7.peg.957, 1042156.7.peg.270, 1042156.7.peg.383, 1042156.7.peg.2590, 1042156.7.peg.911, 1042156.7.peg.462, 1042156.7.peg.336, 1042156.7.peg.2453, 1042156.7.peg.1615, 1042156.7.peg.2606, 1042156.7.peg.1871, 1042156.7.peg.465, 1042156.7.peg.1204, 1042156.7.peg.2418, 1042156.7.peg.2587, 1042156.7.peg.1120, 1042156.7.peg.512, 1042156.7.peg.423, 1042156.7.peg.2021, 1042156.7.peg.498, 1042156.7.peg.409, 1042156.7.peg.575, 1042156.7.peg.2594, 1042156.7.peg.1415, 1042156.7.peg.1408, 1042156.7.peg.537, 1042156.7.peg.1864, 1042156.7.peg.1603, 1042156.7.peg.1604, 1042156.7.peg.206, 1042156.7.peg.1743, 1042156.7.peg.2479